Selenocompound metabolism in Burkholderia mallei (strain NCTC 10247)
Subsystem of Path2Models BMID000000140227, a genome-scale metabolic model of Burkholderia mallei (strain NCTC 10247). It holds 12 reactions and 21 genes.
The model assigns no subsystems; reactions are grouped by the KEGG pathway of their KEGG reaction, so a group may be only a fragment of its pathway. Arrows are two-way because the pipeline did not curate directions.

reaction | equation | compartment | EC | gene rule | PMID
Hydrogen selenide:NADP+ oxidoreductase | 2 H(+) + 3 H2O + 3 NADP(+) + hydrogen selenide ⇌ 5 H(+) + selenous acid + 3 NADPH | intracellular | 1.8.1.2, 1.8.1.9 | BMA10247_1991 | -
R09367 | H(+) + selenous acid + 4 glutathione ⇌ glutathione disulfide(2-) + 3 H2O + selenodiglutathione(2-) | intracellular | - | - | -
ATP:selenide, water phosphotransferase | H2O + ATP + hydrogen selenide ⇌ H(+) + selenophosphate + AMP + phosphate | intracellular | 2.7.9.3 | BMA10247_A0819 or MetaCyc_GH97_4351_MONOMER | -
selenophosphate:L-seryl-tRNASec selenium transferase | H(+) + phosphate + L-selenocysteinyl-tRNA(Sec) ⇌ selenophosphate + L-seryl-tRNA(Sec) | intracellular | 2.9.1.1 | BMA10247_A0575 or MetaCyc_GH97_4106_MONOMER | -
L-selenocysteine selenide-lyase (L-alanine-forming) | H(+) + L-alanine zwitterion + an oxidized electron acceptor + hydrogen selenide ⇌ AH2 + L-selenocysteine zwitterion | intracellular | 4.4.1.16 | BMA10247_1715 or BMA10247_A1407 | -
ATP:selenate adenylyltransferase | 2 H(+) + selenic acid + ATP ⇌ 2 H(+) + diphosphate(3-) + adenosine 5'-phosphoselenate | intracellular | 2.7.7.4 | BMA10247_1399 or BMA10247_1658 or BMA10247_1659 or MetaCyc_GH97_1394_MONOMER or MetaCyc_GH97_1651_MONOMER or MetaCyc_GH97_1652_MONOMER | -
Selenomethionine:tRNAMet ligase (AMP-forming) | diphosphate(3-) + AMP + Sem-tRNA(Met) ⇌ L-selenomethionine + ATP + tRNA(Met) | intracellular | 6.1.1.10 | BMA10247_1617 | -
Selenomethionine methanethiol-lyase (deaminating) | NH4(+) + 2-oxobutanoate + methylselenol ⇌ L-selenomethionine + H2O | intracellular | 4.4.1.1, 4.4.1.11 | BMA10247_A0992 | -
5-methyltetrahydropteroyltri-L-glutamate:L-selenohomocysteine Se-methyltransferase | 5 H(+) + L-selenomethionine + tetrahydropteroyltri-L-glutamate(4-) ⇌ 5 H(+) + selenohomocysteine + 5-methyltetrahydropteroyltri-L-glutamate(4-) | intracellular | 2.1.1.13, 2.1.1.14 | BMA10247_0159 or BMA10247_3218 or BMA10247_3219 or MetaCyc_GH97_159_MONOMER | -
Selenocystathionine L-homocysteine-lyase (deaminating) | 2 H(+) + NH4(+) + pyruvate + selenohomocysteine ⇌ 2 H(+) + L-selenocystathionine + H2O | intracellular | 4.4.1.8 | BMA10247_1074 or MetaCyc_GH97_1071_MONOMER | -
Se-methyl-L-selenocysteine methaneselenol-lyase (deaminating; pyruvate-forming) | H2O + Se-methyl-L-selenocysteine zwitterion ⇌ NH4(+) + pyruvate + methylselenol | intracellular | 4.4.1.16 | BMA10247_1715 or BMA10247_A1407 | -
methaneselenol:NADP+ oxidoreductase | 2 H2O + 2 NADP(+) + methylselenol ⇌ 2 H(+) + Methylselenic acid + 2 NADPH | intracellular | 1.8.1.9 | BMA10247_1991 | -

Genes: BMA10247_1991, BMA10247_A0819, MetaCyc_GH97_4351_MONOMER, BMA10247_A0992, BMA10247_1617, BMA10247_1715, BMA10247_A1407, BMA10247_1399, BMA10247_1658, BMA10247_1659, MetaCyc_GH97_1394_MONOMER, MetaCyc_GH97_1651_MONOMER, MetaCyc_GH97_1652_MONOMER, BMA10247_A0575, MetaCyc_GH97_4106_MONOMER, BMA10247_1074, MetaCyc_GH97_1071_MONOMER, BMA10247_0159, BMA10247_3218, BMA10247_3219, MetaCyc_GH97_159_MONOMER